Fructose and mannose metabolism in Gardnerella vaginalis JCP8481B
Subsystem of 1261070.4 (emmamglass/bacterialvaginosis_interactions), a genome-scale metabolic model of Gardnerella vaginalis JCP8481B. It holds 3 reactions and 3 genes.
The model file names no subsystems; reactions are grouped by the subsystem or pathway that their identifiers have in BiGG, VMH, KEGG or MetaCyc, so a group may be only a fragment of its pathway.
Gene identifiers with a prefix, such as gva:HMPREF0424_0462, appear to be sequence matches in KEGG and can belong to other species.

1. ATP:D-fructose 6-phosphotransferase, EC 2.7.1.1, 2.7.1.4
   D-Fructose + ATP <-> ADP + H+ + 6-O-phosphonato-beta-D-fructofuranose  (cytosol)
   Genes: gva:HMPREF0424_0462

2. D-Fructose 1-phosphate D-glyceraldehyde-3-phosphate-lyase, EC 4.1.2.13
   D-fructose-1-phosphate <-> D-Glyceraldehyde + Glycerone-phosphate  (cytosol)
   Genes: gva:HMPREF0424_0114

3. D-Mannose 6-phosphate 1,6-phosphomutase, EC 5.4.2.8
   D-Mannose1-phosphate <-> D-mannose-6-phosphate  (cytosol)
   Genes: actz:CWT12_07370